Propanoate metabolism in Streptococcus mutans SA38
Subsystem of AGORA2 Streptococcus mutans SA38, a genome-scale metabolic model of Streptococcus mutans SA38, version 2.01. It holds 8 reactions and 15 genes.

reaction | equation | compartment | EC | gene rule | PMID
2HBO: 2-Hydroxybutyrate:NAD+ Oxidoreductase | 2-Hydroxybutyrate + NAD+ ⇌ 2-Oxobutanoate + H+ + NADH | cytosol | 1.1.1.27 | SMU103_RS08450 or I6L88_RS03870 | -
OBTFL: 2-Oxobutanoate formate lyase | 2-Oxobutanoate + CoA → Formate + Propanoyl-CoA | cytosol | 2.3.1.54 | SMU103_RS01680 or SMU103_RS01975 | -
PTA2: Phosphate acetyltransferase | phosphate + Propanoyl-CoA → CoA + Propanoyl phosphate | cytosol | 2.3.1.8 | WP_002265025.1 or SMU103_RS04510 | -
PPAKr: Propionate kinase | ADP + Propanoyl phosphate ⇌ ATP + Propionate | cytosol | 2.7.2.1 | SMU103_RS07500 or SMU103_RS05460 or WP_002263147.1 or WP_002265895.1 | -
PYRCT: S 2 Methyl 3 oxopropanoyl CoA pyruvate carboxyltransferase | (S)-methylmalonyl-CoA(5-) + Pyruvate ⇌ Oxaloacetate + Propanoyl-CoA | cytosol | - | WP_002266246.1 or SMU103_RS02785 | -
MALCOAPYRCT: Malonyl CoA pyruvate carboxytransferase | Malonyl-CoA + Pyruvate ⇌ Acetyl-CoA + Oxaloacetate | cytosol | - | SMU103_RS02785 or WP_002266246.1 | -
BFAPT: ATP:branched-chain-fatty-acid 1-phosphotransferase | ATP + H+ + Isobutyrate, 2-Methylpropanoate ⇌ 2-Methylpropanoyl phosphate + ADP | cytosol | - | WP_002262528.1 | -
MMSAD5: 3-Oxopropanoate:NADP+ oxidoreductase (decarboxylating, CoA-acetylating) | CoA + 3-oxopropanoate + NADP+ ⇌ H+ + Malonyl-CoA + NADPH | cytosol | - | SMU103_RS05655 or WP_002265864.1 | -

Genes: SMU103_RS08450, I6L88_RS03870, WP_002262528.1, SMU103_RS02785, WP_002266246.1, SMU103_RS05655, WP_002265864.1, SMU103_RS01680, SMU103_RS01975, SMU103_RS07500, SMU103_RS05460, WP_002263147.1, WP_002265895.1, WP_002265025.1, SMU103_RS04510